Pyrimidine catabolism in Blautia nov ERR2230152
Subsystem of AGORA2 Blautia nov ERR2230152, a genome-scale metabolic model of Blautia nov ERR2230152, version 2.01. It holds 13 reactions and 7 genes.

- dCMP + Water + proton <-> dUMP + Ammonium in the cytosol. DCMP Deaminase (EC 3.5.4.12), encoded by ERR2230152.contigs.RAST.CDS.2404. Rhea 22927; KEGG R01663; MetaNetX MNXR97185.
- dUMP + Water -> Deoxyuridine + hydrogenphosphate in the cytosol. 5-Nucleotidase (dUMP) (EC 3.1.3.5, 3.1.3.89), encoded by ERR2230152.contigs.RAST.CDS.542. Rhea 29358; KEGG R02102; MetaNetX MNXR102028.
- 5,6-dihydrouracil + Water -> N-carbamoyl-beta-alaninate + proton in the cytosol. Dihydropyrimidinase (5, 6-Dihydrouracil) (EC 3.5.2.2), encoded by ERR2230152.contigs.RAST.CDS.2661. Rhea 16124; KEGG R02269; MetaNetX MNXR97432.
- 5,6-dihydrothymine + Water -> 3-Ureidoisobutyrate + proton in the cytosol. Dihydropyrimidinase (Dihydrothymine) (EC 3.5.2.2), encoded by ERR2230152.contigs.RAST.CDS.2661. MetaNetX MNXR97433.
- dUTP + Water -> dUMP + proton + Diphosphate in the cytosol. DUTP Diphosphatase (EC 3.6.1.-, 3.6.1.23, 3.6.1.9), encoded by ERR2230152.contigs.RAST.CDS.1600. Rhea 10251; KEGG R02100; MetaNetX MNXR97822.
- dCMP + Water -> Deoxycytidine + hydrogenphosphate in the cytosol. 5-Nucleotidase (dCMP) (EC 3.1.3.5, 3.1.3.89), encoded by ERR2230152.contigs.RAST.CDS.542. Rhea 29366; KEGG R01664; MetaNetX MNXR102033.
- Deoxycytidine + Water + proton -> Deoxyuridine + Ammonium in the cytosol. Deoxycytidine Deaminase (EC 3.5.4.5), encoded by ERR2230152.contigs.RAST.CDS.1568. Rhea 13436; KEGG R02485; MetaNetX MNXR97207.
- CMP + Water -> Cytidine + hydrogenphosphate in the cytosol. 5-Nucleotidase (CMP) (EC 3.1.3.5, 3.1.3.91), encoded by ERR2230152.contigs.RAST.CDS.542. Rhea 29370; KEGG R00511; MetaNetX MNXR102034.
- Cytidine + Water + proton -> Ammonium + Uridine in the cytosol. Cytidine Deaminase (EC 3.5.4.5), encoded by ERR2230152.contigs.RAST.CDS.1568. Rhea 16072; KEGG R01878; MetaNetX MNXR97039.
- hydrogenphosphate + Uridine <-> alpha-D-Ribose 1-phosphate + uracil in the cytosol. Pyrimidine-Nucleoside Phosphorylase (Uracil) (EC 2.4.2.2, 2.4.2.3), encoded by ERR2230152.contigs.RAST.CDS.1571. Rhea 24391; KEGG R01876; MetaNetX MNXR103377.
- dTMP + Water -> hydrogenphosphate + Thymidine in the cytosol. 5-Nucleotidase (dTMP) (EC 3.1.3.35, 3.1.3.5, 3.1.3.89), encoded by ERR2230152.contigs.RAST.CDS.542. Rhea 11083; KEGG R01569; MetaNetX MNXR102035.
- Water + P1,P4-Bis(5-uridyl) tetraphosphate; UppppU <-> 2 proton + UMP + UTP in the cytosol. P1,P4-Bis(5-nucleosyl)-tetraphosphate nucleotidohydrolase (EC 3.6.1.17), encoded by ERR2230152.contigs.RAST.CDS.3129. MetaNetX MNXR73713.
- Water + UMP -> hydrogenphosphate + Uridine in the cytosol. 5-Nucleotidase (UMP) (EC 3.1.3.5), encoded by ERR2230152.contigs.RAST.CDS.542. Rhea 29362; KEGG R00963; MetaNetX MNXR102032.

Genes: ERR2230152.contigs.RAST.CDS.1568, ERR2230152.contigs.RAST.CDS.2404, ERR2230152.contigs.RAST.CDS.2661, ERR2230152.contigs.RAST.CDS.1600, ERR2230152.contigs.RAST.CDS.542, ERR2230152.contigs.RAST.CDS.1571, ERR2230152.contigs.RAST.CDS.3129